Pathway: Selenocompound metabolism - Chlamydia pneumoniae LPCoLN
KEGG pathway clp00450
Organism: Chlamydia pneumoniae LPCoLN (Prokaryotes > Bacteria > Chlamydiota > Chlamydia)
The steps and any description are KEGG's general ones. This genome's genes are matched to them by orthology.
Only part of this genome's gene assignments is listed here.
Class: Metabolism > Metabolism of other amino acids

Reactions
L-Selenocysteine => L-Alanine + Hydrogen selenide. L-Selenocysteine + Reduced acceptor <=> Hydrogen selenide + L-Alanine + Acceptor (R03599, EC 4.4.1.16). Catalysed by cysteine desulfurase / selenocysteine lyase: sufS (CPK_ORF00091).
Selenohomocysteine => L-Selenomethionine. Selenohomocysteine + 5-Methyltetrahydropteroyltri-L-glutamate <=> L-Selenomethionine + Tetrahydropteroyltri-L-glutamate (R09365, EC 2.1.1.14). Catalysed by 5-methyltetrahydropteroyltriglutamate--homocysteine methyltransferase: CPK_ORF00961.
L-Selenomethionine => Selenomethionyl-tRNA(Met). ATP + L-Selenomethionine + tRNA(Met) <=> AMP + Diphosphate + Selenomethionyl-tRNA(Met) (R04773, EC 6.1.1.10). Catalysed by methionyl-tRNA synthetase: metG (CPK_ORF00634).
Selenite => Hydrogen selenide. Hydrogen selenide + 3 NADP+ + 3 H2O <=> Selenite + 3 NADPH + 5 H+ (R03596, EC 1.8.1.9). Catalysed by thioredoxin reductase (NADPH): trxB (CPK_ORF00821).
Methylselenic acid => Methaneselenol. 2 NADPH + 2 H+ + Methylselenic acid <=> 2 NADP+ + 2 H2O + Methaneselenol (R09372, EC 1.8.1.9). Catalysed by thioredoxin reductase (NADPH): trxB.
